AGORA2 Acinetobacter lwoffii NIPH 478: Aminosugar metabolism
Organism: Acinetobacter lwoffii NIPH 478
14 reactions and 17 genes.

reaction | equation | compartment | EC | gene rule | PMID
N-Acyl-D-glucosamine 6-phosphate 2-epimerase | N-Acyl-D-mannosamine 6-phosphate <=> N-Acyl-D-glucosamine 6-phosphate | cytosol | - | F923_RS01290 | -
Hexosaminidase | N,N-diacetylchitobiose + Water <=> 2 N-acetyl-D-glucosamine | cytosol | 3.2.1.52 | WP_005107910.1 | -
UDPglucosamine 4-epimerase | UDP-glucosamine <=> UDP-galactosamine | cytosol | - | F923_RS05750 or F923_RS13080 or F923_RS09645 or WP_005107032.1 | -
Glutamine-Fructose-6-Phosphate Transaminase | D-Fructose 6-phosphate + L-glutamine => D-Glucosamine 6-phosphate + L-glutamate | cytosol | 2.6.1.16 | 1217668.3.2616.peg | -
UDP-N-Acetylglucosamine Diphosphorylase | N-Acetyl-D-glucosamine 1-phosphate + proton + UTP => Diphosphate + UDP-N-acetyl-alpha-D-glucosamine(2-) | cytosol | 2.7.7.23 | 1217668.3.2617_5_4.peg | -
UDP-N-acetylglucosamine 2-epimerase | UDP-N-acetyl-alpha-D-glucosamine(2-) <=> UDP-N-acetyl-D-mannosamine | cytosol | 5.1.3.14 | WP_005107631.1 or F923_RS09050 or WP_005108329.1 | -
UDP-N-acetyl-D-glucosamine 2-epimerase (Hydrolysis) | Water + UDP-N-acetyl-alpha-D-glucosamine(2-) <=> N-acetyl-D-mannosamine + proton + UDP | cytosol | 3.2.1.183, 5.1.3.14, 5.1.3.7 | WP_005107631.1 or F923_RS09050 or WP_005108329.1 | -
N-acetylneuraminate synthase | N-acetyl-D-mannosamine + Water + Phosphoenolpyruvate => N-acetylneuraminate + hydrogenphosphate | cytosol | 2.5.1.56, 4.1.3.19 | metK [WP_004646663.1] | -
N-Acetyl-D-mannosamine 6-phosphate hydrolase | N-acetyl-D-mannosamine + hydrogenphosphate <=> N-acetyl-D-mannosamine 6-phosphate(2-) + Water | cytosol | - | WP_005107598.1 | -
N-Acetylneuraminate 9-Phosphate Pyruvate-Lyase (Pyruvate-Phosphorylating) | N-acetyl-D-mannosamine 6-phosphate(2-) + Water + Phosphoenolpyruvate => N-Acetylneuraminate 9-phosphate + hydrogenphosphate | cytosol | 2.5.1.57 | metK [WP_004646663.1] | -
N-acetylmannosamine 6-phosphate epimerase | N-acetyl-D-mannosamine 6-phosphate(2-) <=> N-acetyl-D-glucosamine 6-phosphate(2-) | cytosol | 5.1.3.9 | F923_RS01290 | -
UDP-N-Acetylglucosamine 4-Epimerase | UDP-N-acetyl-alpha-D-glucosamine(2-) <=> UDP-N-acetyl-D-galactosamine(2-) | cytosol | 5.1.3.7 | F923_RS05750 or F923_RS13080 or F923_RS09645 or WP_005107032.1 | -
UDP-N-acetylglucosamine acyltransferase | (R)-3-Hydroxytetradecanoyl-[acyl-carrier protein] + UDP-N-acetyl-alpha-D-glucosamine(2-) <=> acyl carrier protein + UDP-3-O-(3-hydroxytetradecanoyl)-N-acetylglucosamine | cytosol | 2.3.1.129 | F923_RS06580 or WP_005107191.1 | -
UDP-N-acetylglucosamine 1-carboxyvinyltransferase (EC 2.5.1.7) | Phosphoenolpyruvate + UDP-N-acetyl-alpha-D-glucosamine(2-) <=> hydrogenphosphate + UDP-N-acetyl-3-O-(1-carboxyvinyl)-D-glucosamine | cytosol | 2.5.1.7 | WP_005107787.1 or F923_RS09910 | -